filtered-Reactions.tbl (DriesClose/Validation-PaRMMoSaHN): docosahexaenoate biosynthesis III (6-desaturase, mammals)
Organism: an organism or community that the file does not name
24 reactions and 3 genes.

reaction | equation | compartment | EC | gene rule | PMID
Succinyl-CoA:acetyl-CoA C-acyltransferase | CoA + 3-Oxoadipyl-CoA => Acetyl-CoA + Succinyl-CoA | cytosol | 2.3.1.9, 2.3.1.16 | BCPNCO_14705 or BCPNCO_19510 | -
acetyl-CoA:propanoyl-CoA 2-C-acetyltransferase | Acetyl-CoA + Propionyl-CoA <=> CoA + 2-Methylacetoacetyl-CoA | cytosol | 2.3.1.9, 2.3.1.16 | BCPNCO_14705 or BCPNCO_19510 | -
butanoyl-CoA:acetyl-CoA C-butanoyltransferase | Acetyl-CoA + Butyryl-CoA <=> CoA + 3-Oxohexanoyl-CoA | cytosol | 2.3.1.9, 2.3.1.16 | BCPNCO_14705 or BCPNCO_19510 | -
Octanoyl-CoA:acetyl-CoA C-acyltransferase | Acetyl-CoA + Octanoyl-CoA <=> CoA + 3-Oxodecanoyl-CoA | cytosol | 2.3.1.9, 2.3.1.16 | BCPNCO_14705 or BCPNCO_19510 | -
myristoyl-CoA:acetylCoA C-myristoyltransferase | Acetyl-CoA + Myristoyl-CoA <=> CoA + 3-Oxopalmitoyl-CoA | cytosol | 2.3.1.9, 2.3.1.16 | BCPNCO_14705 or BCPNCO_19510 | -
Decanoyl-CoA:acetyl-CoA C-acyltransferase | Acetyl-CoA + Decanoyl-CoA <=> CoA + 3-Oxododecanoyl-CoA | cytosol | 2.3.1.9, 2.3.1.16 | BCPNCO_14705 or BCPNCO_19510 | -
Hexanoyl-CoA:acetyl-CoA C-acyltransferase | Acetyl-CoA + Hexanoyl-CoA <=> CoA + 3-Oxooctanoyl-CoA | cytosol | 2.3.1.9, 2.3.1.16 | BCPNCO_14705 or BCPNCO_19510 | -
rxn03796 | CoA + Benzoyl acetyl-CoA <=> H+ + Acetyl-CoA + Benzoyl-CoA | cytosol | 2.3.1.9, 2.3.1.16 | BCPNCO_14705 or BCPNCO_19510 | -
Acyl-CoA:acetyl-CoA C-acyltransferase | Acetyl-CoA + Acyl-CoA <=> CoA + 3-Oxoacyl-CoA | cytosol | 2.3.1.9, 2.3.1.16 | BCPNCO_14705 or BCPNCO_19510 | -
Lauroyl-CoA:acetyl-CoA C-acyltransferase | Acetyl-CoA + Lauroyl-CoA <=> CoA + 3-Oxotetradecanoyl-CoA | cytosol | 2.3.1.9, 2.3.1.16 | BCPNCO_14705 or BCPNCO_19510 | -
rxn07681 | Acetyl-CoA + OPC6-CoA <=> CoA + 3-Oxo-OPC8-CoA | cytosol | 2.3.1.9, 2.3.1.16 | BCPNCO_14705 or BCPNCO_19510 | -
rxn07685 | Acetyl-CoA + OPC4-CoA <=> CoA + 3-Oxo-OPC6-CoA | cytosol | 2.3.1.9, 2.3.1.16 | BCPNCO_14705 or BCPNCO_19510 | -
rxn07689 | Acetyl-CoA + (+)-7-Isojasmonic acid CoA <=> CoA + 3-Oxo-OPC4-CoA | cytosol | 2.3.1.9, 2.3.1.16 | BCPNCO_14705 or BCPNCO_19510 | -
rxn07727 | Acetyl-CoA + (4Z,7Z,10Z,13Z,16Z,19Z)-Docosahexaenoyl-CoA <=> CoA + (6Z,9Z,12Z,15Z,18Z,21Z)-3-Oxotetracosahexa-6,9,12,15,18,21-enoyl-CoA | cytosol | 2.3.1.9, 2.3.1.16 | BCPNCO_14705 or BCPNCO_19510 | -
rxn07743 | Acetyl-CoA + (4Z,7Z,10Z,13Z,16Z)-Docosapentaenoyl-CoA <=> CoA + (6Z,9Z,12Z,15Z,18Z)-3-Oxotetracosapenta-6,9,12,15,18-enoyl-CoA | cytosol | 2.3.1.9, 2.3.1.16 | BCPNCO_14705 or BCPNCO_19510 | -
7-methyl-3-oxo-6-octenoyl-CoA:acetyl-CoA C-acyltransferase | CoA + 7-Methyl-3-oxo-6-octenoyl-CoA <=> Acetyl-CoA + 5-Methylhex-4-enoyl-CoA | cytosol | 2.3.1.9, 2.3.1.16 | BCPNCO_14705 or BCPNCO_19510 | -
3-methylcrotonyl-CoA:acetyl-CoA C-acyltransferase | CoA + 5-Methyl-3-oxo-4-hexenoyl-CoA <=> H+ + Acetyl-CoA + Dimethylacryloyl-CoA | cytosol | 2.3.1.9, 2.3.1.16 | BCPNCO_14705 or BCPNCO_19510 | -
acetyl-CoA C-acyltransferase, putative / 3-ketoacyl-CoA thiolase, putative | CoA + 3alpha,7alpha-Dihydroxy-5beta-24-oxocholestanoyl-CoA => Propionyl-CoA + Chenodeoxyglycocholoyl-CoA | cytosol | 2.3.1.9, 2.3.1.16 | BCPNCO_14705 or BCPNCO_19510 | -
3-ketoacyl-CoA thiolase | CoA + 3-Oxostearoyl-CoA => H+ + Acetyl-CoA + Palmitoyl-CoA | cytosol | 2.3.1.9, 2.3.1.16 | BCPNCO_14705 or BCPNCO_19510 | -
acyl-CoA oxidase (hexadecanoyl-CoA), peroxisomal | O2 + Palmitoyl-CoA => H2O2 + (2E)-Hexadecenoyl-CoA | cytosol | 1.3.3.6 | BCPNCO_18270 | -
acyl-CoA oxidase (octadecanoyl-CoA), peroxisomal | H+ + O2 + strcoa => H2O2 + (2E)-Octadecenoyl-CoA | cytosol | 1.3.3.6 | BCPNCO_18270 | -
acyl-CoA oxidase | O2 + Myristoyl-CoA => H2O2 + (2E)-Tetradecenoyl-CoA | cytosol | 1.3.3.6 | BCPNCO_18270 | -
acyl-CoA oxidase (dodecanoyl-CoA), peroxisomal | O2 + Lauroyl-CoA => H2O2 + (2E)-Dodecenoyl-CoA | cytosol | 1.3.3.6 | BCPNCO_18270 | -
acyl-CoA oxidase (decanoyl-CoA), peroxisomal | O2 + Decanoyl-CoA => H2O2 + (2E)-Decenoyl-CoA | cytosol | 1.3.3.6 | BCPNCO_18270 | -